Biosynthesis of nucleotide sugars - Tenericutes bacterium MO-XQ
KEGG pathway tbm01250
Organism: Tenericutes bacterium MO-XQ (Prokaryotes > Bacteria > Mycoplasmatota > unclassified Tenericutes)
Derived from the reference map by orthology, which does not show that the pathway is active here.
Class: Pathway map

UDP-GlcNAc biosynthesis, prokaryotes, Fru-6P => UDP-GlcNAc (module M00909, complete in this genome):
(1) D-Fructose 6-phosphate => D-Glucosamine 6-phosphate. L-Glutamine + D-Fructose 6-phosphate <=> L-Glutamate + D-Glucosamine 6-phosphate (R00768, EC 2.6.1.16). Catalysed by glutamine---fructose-6-phosphate transaminase (isomerizing): BK010_04920.
(2) D-Glucosamine 6-phosphate => alpha-D-Glucosamine 1-phosphate. alpha-D-Glucosamine 1-phosphate <=> D-Glucosamine 6-phosphate (R02060, EC 5.4.2.10). Catalysed by phosphoglucosamine mutase: BK010_04925.
(3) alpha-D-Glucosamine 1-phosphate => N-Acetyl-alpha-D-glucosamine 1-phosphate. Acetyl-CoA + alpha-D-Glucosamine 1-phosphate <=> CoA + N-Acetyl-alpha-D-glucosamine 1-phosphate (R05332, EC 2.3.1.157). Catalysed by bifunctional UDP-N-acetylglucosamine pyrophosphorylase / glucosamine-1-phosphate N-acetyltransferase: BK010_04930.
(4) N-Acetyl-alpha-D-glucosamine 1-phosphate => UDP-N-acetyl-alpha-D-glucosamine. UTP + N-Acetyl-alpha-D-glucosamine 1-phosphate <=> Diphosphate + UDP-N-acetyl-alpha-D-glucosamine (R00416, EC 2.7.7.23). Catalysed by bifunctional UDP-N-acetylglucosamine pyrophosphorylase / glucosamine-1-phosphate N-acetyltransferase: BK010_04930.

UDP-Glc biosynthesis, Glc => UDP-Glc (module M00549, complete in this genome):
(1) alpha-D-Glucose => alpha-D-Glucose 6-phosphate. ATP + alpha-D-Glucose <=> ADP + alpha-D-Glucose 6-phosphate (R01786, EC 2.7.1.2). Catalysed by glucokinase: BK010_01185.
(2) alpha-D-Glucose 6-phosphate => D-Glucose 1-phosphate. D-Glucose 1-phosphate <=> alpha-D-Glucose 6-phosphate (R00959, EC 5.4.2.2). Catalysed by phosphoglucomutase: BK010_05135.
(3) D-Glucose 1-phosphate => UDP-glucose. UTP + D-Glucose 1-phosphate <=> Diphosphate + UDP-glucose (R00289, EC 2.7.7.9). Catalysed by UTP--glucose-1-phosphate uridylyltransferase: BK010_00075.

UDP-Gal biosynthesis, Gal => UDP-Gal (module M00554, complete in this genome):
(1) alpha-D-Galactose => alpha-D-Galactose 1-phosphate. ATP + alpha-D-Galactose <=> ADP + alpha-D-Galactose 1-phosphate (R01092, EC 2.7.1.6). Catalysed by galactokinase: BK010_08315, BK010_08825.
(2) alpha-D-Galactose 1-phosphate => UDP-alpha-D-galactose. UDP-glucose + alpha-D-Galactose 1-phosphate <=> D-Glucose 1-phosphate + UDP-alpha-D-galactose (R00955, EC 2.7.7.12). Catalysed by UDPglucose--hexose-1-phosphate uridylyltransferase: BK010_08320, BK010_08830.

UDP-GlcA/GalA biosynthesis, UDP-Glc => UDP-GlcA => UDP-GalA (module M00999, complete in this genome):
(1) UDP-glucose => UDP-glucuronate. UDP-glucose + H2O + 2 NAD+ <=> UDP-glucuronate + 2 NADH + 2 H+ (R00286, EC 1.1.1.22). Catalysed by UDPglucose 6-dehydrogenase: BK010_04785.
(2) UDP-glucuronate <=> UDP-D-galacturonate (R01385, EC 5.1.3.6). Catalysed by UDP-glucuronate 4-epimerase: BK010_04790.

UDP-ManNAc3NAcA biosynthesis, UDP-GlcNAc => UDP-ManNAc3NAcA (module M01035, partly present):
(1) UDP-N-acetyl-alpha-D-glucosamine => UDP-N-acetyl-2-amino-2-deoxy-D-glucuronate. UDP-N-acetyl-alpha-D-glucosamine + 2 NAD+ + H2O <=> UDP-N-acetyl-2-amino-2-deoxy-D-glucuronate + 2 NADH + 2 H+ (R00421, EC 1.1.1.136). Catalysed by UDP-N-acetyl-D-glucosamine dehydrogenase: BK010_04825.
(2) UDP-N-acetyl-2-amino-2-deoxy-D-glucuronate => UDP-2-acetamido-2-deoxy-alpha-D-ribo-hex-3-uluronate. UDP-N-acetyl-2-amino-2-deoxy-D-glucuronate + NAD+ <=> UDP-2-acetamido-2-deoxy-alpha-D-ribo-hex-3-uluronate + NADH + H+ (R10140, EC 1.1.1.335). Catalysed by UDP-N-acetyl-2-amino-2-deoxyglucuronate dehydrogenase: BK010_04830.
(3) UDP-2-acetamido-2-deoxy-alpha-D-ribo-hex-3-uluronate => UDP-2-acetamido-3-amino-2,3-dideoxy-alpha-D-glucuronate. UDP-2-acetamido-2-deoxy-alpha-D-ribo-hex-3-uluronate + L-Glutamate <=> UDP-2-acetamido-3-amino-2,3-dideoxy-alpha-D-glucuronate + 2-Oxoglutarate (R10141, EC 2.6.1.98). Catalysed by UDP-2-acetamido-2-deoxy-ribo-hexuluronate aminotransferase: BK010_04840.
(4) UDP-2-acetamido-3-amino-2,3-dideoxy-alpha-D-glucuronate => UDP-2,3-diacetamido-2,3-dideoxy-alpha-D-glucuronate. Acetyl-CoA + UDP-2-acetamido-3-amino-2,3-dideoxy-alpha-D-glucuronate <=> CoA + UDP-2,3-diacetamido-2,3-dideoxy-alpha-D-glucuronate (R10100, EC 2.3.1.201). Catalysed by UDP-2-acetamido-3-amino-2,3-dideoxy-glucuronate N-acetyltransferase: BK010_04835.
(5) UDP-2,3-diacetamido-2,3-dideoxy-alpha-D-glucuronate => UDP-2,3-diacetamido-2,3-dideoxy-alpha-D-mannuronate. Reaction R09600. No gene is listed for this step.

Further reactions:
D-Fructose 6-phosphate <=> D-Mannose 6-phosphate. D-Mannose 6-phosphate <=> D-Fructose 6-phosphate (R00772, EC 5.3.1.8). Catalysed by mannose-6-phosphate isomerase: BK010_04645.
UDP-glucose <=> UDP-alpha-D-galactose (R00291, EC 5.1.3.2). Catalysed by UDP-glucose 4-epimerase: BK010_05020.
D-Glucose 1-phosphate => ADP-glucose. ATP + D-Glucose 1-phosphate <=> Diphosphate + ADP-glucose (R00948, EC 2.7.7.27). Catalysed by glucose-1-phosphate adenylyltransferase: BK010_05875.
alpha-D-Glucose 6-phosphate <=> D-Fructose 6-phosphate (R13199, EC 5.3.1.9). Catalysed by glucose-6-phosphate isomerase: BK010_00210.
D-Fructose => D-Fructose 6-phosphate. ATP + D-Fructose <=> ADP + D-Fructose 6-phosphate (R00760, EC 2.7.1.4). Catalysed by fructokinase: BK010_09430.

Modules complete in this genome:
UDP-Glc biosynthesis, Glc => UDP-Glc (M00549)
UDP-Gal biosynthesis, Gal => UDP-Gal (M00554)
UDP-GlcNAc biosynthesis, prokaryotes, Fru-6P => UDP-GlcNAc (M00909)
UDP-GlcA/GalA biosynthesis, UDP-Glc => UDP-GlcA => UDP-GalA (M00999)
